Lactobacillus salivarius strain KLF004 (Tjmoutinho/Lactobacillus): Arginine and proline metabolism
Organism: Ligilactobacillus salivarius
14 reactions and 12 genes.
The model file names no subsystems; reactions are grouped by the subsystem or pathway that their identifiers have in BiGG, VMH, KEGG or MetaCyc, so a group may be only a fragment of its pathway.

- ATP + L-Glutamate <=> ADP + L-Glutamyl 5-phosphate in the cytosol. ATP:L-glutamate 5-phosphotransferase (EC 2.7.2.11), encoded by 1624__SBML_DOTZSBML_DOT__peg_._1261.
- NADPH + H+ + L-Glutamyl 5-phosphate => NADP + Phosphate + L-Glutamate5-semialdehyde in the cytosol. L-glutamate-5-semialdehyde:NADP+ 5-oxidoreductase (phosphorylating) (EC 1.2.1.41), encoded by 1624__SBML_DOTZSBML_DOT__peg_._1262.
- L-Glutamate5-semialdehyde => H2O + H+ + 1-Pyrroline-5-carboxylate in the cytosol. L-glutamate 5-semialdehyde dehydratase (spontaneous), no gene assigned.
- NADP + L-Proline <=> NADPH + 2 H+ + 1-Pyrroline-5-carboxylate in the cytosol. L-Proline:NADP+ 5-oxidoreductase (EC 1.5.1.2), encoded by 1624__SBML_DOTZSBML_DOT__peg_._464.
- NAD + L-Proline <=> NADH + 2 H+ + 1-Pyrroline-5-carboxylate in the cytosol. L-Proline:NAD+ 5-oxidoreductase (EC 1.5.1.2), encoded by 1624__SBML_DOTZSBML_DOT__peg_._464.
- L-Glutamate + L-Glutamate5-semialdehyde => 2-Oxoglutarate + Ornithine in the cytosol. L-Ornithine:2-oxo-acid aminotransferase (EC 2.6.1.13), no gene assigned.
- Ornithine + H+ => CO2 + Putrescine in the cytosol. L-ornithine carboxy-lyase (putrescine-forming) (EC 4.1.1.17), encoded by 1624__SBML_DOTZSBML_DOT__peg_._51 or 1624__SBML_DOTZSBML_DOT__peg_._720.
- Ornithine => NH3 + L-Proline in the cytosol. L-ornithine ammonia-lyase (cyclizing; L-proline-forming) (EC 4.3.1.12), encoded by 1624__SBML_DOTZSBML_DOT__peg_._1660 or 1624__SBML_DOTZSBML_DOT__peg_._1661.
- L-Arginine + GABA <=> Ornithine + 4-Guanidinobutanoate in the cytosol. L-Arginine:4-aminobutanoate amidinotransferase (EC 2.1.4.1), encoded by 1624__SBML_DOTZSBML_DOT__peg_._560 or 1624__SBML_DOTZSBML_DOT__peg_._889.
- H2O + NADP + gamma-glutamyl-gamma-butyraldehyde => NADPH + 2 H+ + gamma-Glutamyl-GABA in the cytosol. gamma-glutamyl-gamma aminobutyric acid dehydrogenase (EC 1.2.1.-), encoded by 1624__SBML_DOTZSBML_DOT__peg_._317.
- H2O + 4-Guanidinobutanamide => NH3 + 4-Guanidinobutanoate in the cytosol. 4-Guanidinobutanamide amidohydrolase (EC 3.5.1.4), encoded by 1624__SBML_DOTZSBML_DOT__peg_._593.
- Carbamoylphosphate + N-Acetylornithine => Phosphate + H+ + N-Acetyl-L-citrulline in the cytosol. carbamoyl-phosphate:N2-acetyl-L-ornithine carbamoyltransferase (EC 2.1.3.9), encoded by 1624__SBML_DOTZSBML_DOT__peg_._890.
- H2O + NAD + 4-Aminobutanal => NADH + 2 H+ + GABA in the cytosol. 4-aminobutanal:NAD+ 1-oxidoreductase (EC 1.2.1.-, 1.2.1.19, 1.2.1.3), encoded by 1624__SBML_DOTZSBML_DOT__peg_._317.
- H2O + NAD + gamma-glutamyl-gamma-butyraldehyde => NADH + 2 H+ + gamma-Glutamyl-GABA in the cytosol. rxn05126 (EC 1.2.1.-), encoded by 1624__SBML_DOTZSBML_DOT__peg_._317.

Genes: 1624__SBML_DOTZSBML_DOT__peg_._1261, 1624__SBML_DOTZSBML_DOT__peg_._51, 1624__SBML_DOTZSBML_DOT__peg_._720, 1624__SBML_DOTZSBML_DOT__peg_._317, 1624__SBML_DOTZSBML_DOT__peg_._1660, 1624__SBML_DOTZSBML_DOT__peg_._1661, 1624__SBML_DOTZSBML_DOT__peg_._593, 1624__SBML_DOTZSBML_DOT__peg_._464, 1624__SBML_DOTZSBML_DOT__peg_._890, 1624__SBML_DOTZSBML_DOT__peg_._560, 1624__SBML_DOTZSBML_DOT__peg_._889, 1624__SBML_DOTZSBML_DOT__peg_._1262